Inositol phosphate metabolism in an organism or community that the file does not name
Subsystem of Model Exported from COBRA Toolbox (emilpaulitz/PCM), a genome-scale metabolic model of an organism or community that the file does not name. It holds 6 reactions and 3 genes.

reaction | equation | compartment | EC | gene rule | PMID
1D-myo-inositol-3-phosphate lyase (isomerizing) | D-Glucose 6-phosphate + 0.447453 prot_standard => 1D-myo-Inositol 3-phosphate | chloroplast | 5.5.1.4 | - | -
1D-myo-inositol 3-phosphate phosphohydrolase | H2O, water + 1D-myo-Inositol 3-phosphate + 0.0419206 prot_Q94F00 => Orthophosphate + 2 H+, proton + myo-Inositol | chloroplast | 3.1.3.25 | At1g31190 | -
ATP:1D-myo-inositol 3-phosphotransferase; | Adenosine 5-triphosphate + H+, proton + myo-Inositol + 0.447453 prot_standard => Adenosine 5-diphosphate + 1D-myo-Inositol 3-phosphate | chloroplast | 2.7.1.64 | - | -
1D-myo-inositol 3-phosphate phosphohydrolase | H2O, water + 1D-myo-Inositol 3-phosphate + 0.03963 prot_Q6NPM8 => Orthophosphate + 2 H+, proton + myo-Inositol | chloroplast | 3.1.3.25 | At4g39120 | -
D-glyceraldehyde-3-phosphate aldose-ketose-isomerase | Glyceraldehyde 3-phosphate + 0.00227774 prot_G00586 => glycerone phosphate | chloroplast | 5.3.1.1 | ATZin9_2G22250 | -
D-glyceraldehyde-3-phosphate aldose-ketose-isomerase (reversible) | glycerone phosphate + 0.00711163 prot_G00586 => Glyceraldehyde 3-phosphate | chloroplast | 5.3.1.1 | ATZin9_2G22250 | -

Genes: ATZin9_2G22250, At1g31190, At4g39120